Cardiolipin Biosynthesis CL(14:0/14:0/i-15:0/22:0) (SMP0199224)

Organism: Homo sapiens
Category: Metabolite Pathway / Metabolic

Description:
Cardiolipin (CL) is an important component of the inner mitochondrial membrane where it constitutes about 20% of the total lipid composition. It is essential for the optimal function of numerous enzymes that are involved in mitochondrial energy metabolism (Wikipedia). Cardiolipin biosynthesis occurs mainly in the mitochondria, but there also exists an alternative synthesis route for CDP-diacylglycerol that takes place in the endoplasmic reticulum. This second route may supplement this pathway. All membrane-localized enzymes are coloured dark green in the image. First, dihydroxyacetone phosphate (or glycerone phosphate) from glycolysis is used by the cytosolic enzyme glycerol-3-phosphate dehydrogenase [NAD(+)] to synthesize sn-glycerol 3-phosphate. Second, the mitochondrial outer membrane enzyme glycerol-3-phosphate acyltransferase esterifies an acyl-group to the sn-1 position of sn-glycerol 3-phosphate to form 1-acyl-sn-glycerol 3-phosphate (lysophosphatidic acid or LPA). Third, the enzyme 1-acyl-sn-glycerol-3-phosphate acyltransferase converts LPA into phosphatidic acid (PA or 1,2-diacyl-sn-glycerol 3-phosphate) by esterifying an acyl-group to the sn-2 position of the glycerol backbone. PA is then transferred to the inner mitochondrial membrane to continue cardiolipin synthesis. Fourth, magnesium-dependent phosphatidate cytidylyltransferase catalyzes the conversion of PA into CDP-diacylglycerol. Fifth, CDP-diacylglycerol--glycerol-3-phosphate 3-phosphatidyltransferase synthesizes phosphatidylglycerophosphate (PGP). Sixth, phosphatidylglycerophosphatase and protein-tyrosine phosphatase dephosphorylates PGP to form phosphatidylglycerol (PG). Last, cardiolipin synthase catalyzes the synthesis of cardiolipin by transferring a phosphatidyl group from a second CDP-diacylglycerol to PG. It requires a divalent metal cation cofactor.

Proteins:
Glycerol-3-phosphate dehydrogenase [NAD(+)], cytoplasmic (GPD1, P21695); 1-Acyl-sn-glycerol-3-phosphate acyltransferase epsilon (AGPAT5, Q9NUQ2); Phosphatidate cytidylyltransferase 2 (CDS2, O95674); CDP-diacylglycerol--glycerol-3-phosphate 3-phosphatidyltransferase, mitochondrial (PGS1, Q32NB8); Phosphatidylglycerophosphatase and protein-tyrosine phosphatase 1 (PTPMT1, Q8WUK0); Cardiolipin synthase (CRLS1, Q9UJA2); Glycerol-3-phosphate acyltransferase

Genes in the diagram:
GPAM

Metabolites:
CDP-DG(14:0/14:0); Coenzyme A; Cytidine monophosphate; Cytidine triphosphate; Dihydroxyacetone phosphate; Glycerol 3-phosphate; Hydrogen Ion; LysoPA(14:0/0:0); NAD; NADH; PA(14:0/14:0); PG(16:0/16:0); PGP(14:0/14:0); Phosphate; Pyrophosphate; Tetradecanoyl-CoA ; Water

Reactions among these elements:
1. Dihydroxyacetone phosphate + NADH => Glycerol 3-phosphate + NAD; enzyme: Glycerol-3-phosphate dehydrogenase [NAD(+)], cytoplasmic (GPD1)
2. CDP-DG(14:0/14:0) + Glycerol 3-phosphate => PGP(14:0/14:0) + Cytidine monophosphate; enzyme: CDP-diacylglycerol--glycerol-3-phosphate 3-phosphatidyltransferase, mitochondrial
3. Tetradecanoyl-CoA  + Glycerol 3-phosphate => Coenzyme A + LysoPA(14:0/0:0); enzyme: Glycerol-3-phosphate acyltransferase (GPAM), glycerol-3-phosphate acyltransferase
4. LysoPA(14:0/0:0) + Tetradecanoyl-CoA  => Coenzyme A + PA(14:0/14:0); enzyme: 1-Acyl-sn-glycerol-3-phosphate acyltransferase epsilon

References:
PMID 16678169, PMID 21173190, PMID 22409430, PMID 16460752, PMID 24549054, PMID 7772607, PMID 14702039, PMID 17974005